One subsystem of 1120926.3 (emmamglass/ProbioticsAndWomensHealth), a genome-scale metabolic model of Acinetobacter gerneri DSM 14967 = CIP 107464 = MTCC 9824: 6 reactions and 3 genes.
The model file names no subsystems; reactions are grouped by the subsystem or pathway that their identifiers have in BiGG, VMH, KEGG or MetaCyc, so a group may be only a fragment of its pathway.
Identifiers like rmr:Rmar_2199 are KEGG genes, often of other species, which seem to stand in for this genome's matching genes.

reaction | equation | compartment | EC | gene rule | PMID
3alpha,7alpha-dihydroxy-5beta-cholestanoyl-CoA 25-epimerase | (25R)-3alpha,7alpha-Dihydroxy-5beta-cholestanoyl-CoA <-> (25S)-3alpha,7alpha-Dihydroxy-5beta-cholestanoyl-CoA | cytosol | 5.1.99.4 | rmr:Rmar_2199 or awu:BEN71_15415 | -
3alpha,7alpha,12alpha-trihydroxy-5beta-cholestan-26-oyl-CoA25-epimerase | (25R)-3alpha,7alpha,12alpha-Trihydroxy-5beta-cholestan-26-oyl-CoA <-> (25S)-3alpha,7alpha,12alpha-Trihydroxy-5beta-cholestan-26-oyl-CoA | cytosol | 5.1.99.4 | rmr:Rmar_2199 or awu:BEN71_15415 | -
Glycochenodeoxycholate amidohydrolase | Glycochenodeoxycholate + H2O <-> Chenodiol + Glycine | cytosol | 3.5.1.24 | mmed:Mame_02196 | -
Glycocholate amidohydrolase | Glycocholate + H2O <-> Cholate + Glycine | cytosol | 3.5.1.24 | mmed:Mame_02196 | -
Taurocholate amidohydrolase | Taurocholate + H2O <-> Taurine + Cholate | cytosol | 3.5.1.24 | mmed:Mame_02196 | -
chenodeoxycholoyltaurine amidohydrolase | Taurochenodeoxycholate + H2O <-> Taurine + Chenodiol | cytosol | 3.5.1.24, 3.5.1.74 | mmed:Mame_02196 | -

Subsystem: Primary bile acid biosynthesis